One subsystem of 1916232.0 (lanl/friendlyNets), a genome-scale metabolic model of Candidatus Gastranaerophilales bacterium HUM_20: 3 reactions.
The model file names no subsystems; reactions are grouped by the subsystem or pathway that their identifiers have in BiGG, VMH, KEGG or MetaCyc, so a group may be only a fragment of its pathway.

- H2O + GTP -> PPi + Formate + 2 H+ + (4R)-4-[(S)-(2-amino-4-oxo-3,4,7,8-tetrahydropteridin-6-yl)(hydroxy)methyl]-1,3,2-dioxaphospholan-2-olate 2-oxide in the cytosol. GTP cyclohydrolase IV (EC 3.5.4.39), no gene assigned.
- (4R)-4-[(S)-(2-amino-4-oxo-3,4,7,8-tetrahydropteridin-6-yl)(hydroxy)methyl]-1,3,2-dioxaphospholan-2-olate 2-oxide + H2O -> (1S,2R)-1-(2-amino-4-oxo-3,4,7,8-tetrahydropteridin-6-yl)-1,3-dihydroxypropan-2-yl phosphate + H+ in the cytosol. 7,8-dihydroneopterin 2',3'-cyclic phosphate 2'-phosphodiesterase, no gene assigned.
- H2O + (1S,2R)-1-(2-amino-4-oxo-3,4,7,8-tetrahydropteridin-6-yl)-1,3-dihydroxypropan-2-yl phosphate -> Phosphate + Dihydroneopterin in the cytosol. RXN-12358 (EC 3.6.1.-), no gene assigned.

Subsystem: 6-hydroxymethyl-dihydropterin diphosphate biosynthesis II (Methanocaldococcus)